Thiamine metabolism in Salmonella enterica subsp enterica serovar Agona str 73 H 09
Subsystem of AGORA2 Salmonella enterica subsp enterica serovar Agona str 73 H 09, a genome-scale metabolic model of Salmonella enterica subsp enterica serovar Agona str 73 H 09, version 2.01. It holds 15 reactions and 23 genes.

1. 4-amino-5-hydroxymethyl-2-methylpyrimidine synthetase (AHMMPS)
   5-amino-1-(5-phospho-D-ribosyl)imidazole + H2O -> 4-Amino-5-hydroxymethyl-2-methylpyrimidine + glycolaldehyde + 0.5 O2 + phosphate  (cytosol)
   Genes: SA73_RS27390
   MetaNetX MNXR80464

2. hydroxymethylpyrimidine kinase (ATP) (HMPK1), EC 2.7.1.49
   4-Amino-5-hydroxymethyl-2-methylpyrimidine + ATP -> 4-Amino-2-methyl-5-phosphomethylpyrimidine + ADP + H+  (cytosol)
   Genes: SA73_RS23560
   MetaNetX MNXR2985

3. phosphomethylpyrimidine kinase (PMPK), EC 2.7.4.7
   4-Amino-2-methyl-5-phosphomethylpyrimidine + ATP -> 2-Methyl-4-amino-5-hydroxymethylpyrimidine diphosphate + ADP  (cytosol)
   Genes: 1265627.3.3749_18.peg
   MetaNetX MNXR69768

4. thiamine-phosphate diphosphorylase (TMPPP), EC 2.5.1.3
   2-Methyl-4-amino-5-hydroxymethylpyrimidine diphosphate + 4-Methyl-5-(2-phosphoethyl)-thiazole + H+ -> Diphosphate + Thiamin monophosphate  (cytosol)
   Genes: SA73_RS27385
   MetaNetX MNXR55960

5. Thiamin Phosphatase (THMP), EC 3.1.3.1, 3.1.3.100, 3.1.3.2
   H2O + Thiamin monophosphate -> phosphate + Thiamin  (cytosol)
   Genes: WP_000830109.1
   KEGG R02135; MetaNetX MNXR104823

6. thiamine kinase (TMK), EC 2.7.1.89
   ATP + Thiamin -> ADP + H+ + Thiamin monophosphate  (cytosol)
   Genes: (SA73_RS22225 or WP_001257320.1) or WP_001030540.1

7. thiamine-phosphate kinase (TMPK), EC 2.7.4.16
   ATP + Thiamin monophosphate -> ADP + Thiamine diphosphate  (cytosol)
   Genes: SA73_RS10895 or WP_000752134.1

8. Thiamine-phosphate diphosphorylase (TMPPP_1)
   2-Methyl-4-amino-5-hydroxymethylpyrimidine diphosphate + 4-Methyl-5-[2-(phosphonooxy)ethyl]-1,3-thiazole-2-carboxylate + 2 H+ <-> CO2 + Diphosphate + Thiamin monophosphate  (cytosol)
   Genes: 1265627.3.4600_5.peg

9. thiaminase (TMN), EC 3.5.99.2
   H2O + Thiamin -> 4-Amino-5-hydroxymethyl-2-methylpyrimidine + 4-Methyl-5-(2-hydroxyethyl)-thiazole + H+  (cytosol)
   Genes: SA73_RS19170 or WP_001237059.1
   MetaNetX MNXR5106

10. hydroxyethylthiazole kinase (HETZK), EC 2.7.1.50
   4-Methyl-5-(2-hydroxyethyl)-thiazole + ATP -> 4-Methyl-5-(2-phosphoethyl)-thiazole + ADP + H+  (cytosol)
   Genes: WP_010835120.1 or SA73_RS23565
   MetaNetX MNXR2946

11. 4-amino-2-methyl-5-phosphomethylpyrimidine synthetase (AMPMS2)
   5-amino-1-(5-phospho-D-ribosyl)imidazole + H2O + NAD+ -> 4-Amino-2-methyl-5-phosphomethylpyrimidine + 2 Formate + 3 H+ + NADH  (cytosol)
   MetaNetX MNXR68362

12. 4-amino-2-methyl-5-phosphomethylpyrimidine synthetase (AMPMS3)
   5-amino-1-(5-phospho-D-ribosyl)imidazole + S-Adenosyl-L-methionine -> 4-Amino-2-methyl-5-phosphomethylpyrimidine + carbon monoxide + 5-Deoxyadenosine + Formate + 2 H+ + L-methionine  (cytosol)
   Genes: 1265627.3.4601_16.peg

13. tRNA uracil 4-sulfurtransferase (THII)
   Adenylyl-[ThiS protein] + S-sulfanylcysteine-[IscS protein] + NADPH <-> AMP + HS-[IscS protein] + NADP+ + Thiocarboxy-[ThiS protein]  (cytosol)
   Genes: 1265627.3.900_21.peg

14. Thiazole synthase (DXYTST)
   1-deoxy-D-xylulose 5-phosphate + Iminoglycine + Thiocarboxy-[ThiS protein] <-> 2-[(2R,5Z)-2-Carboxy-4-methylthiazol-5(2H)-ylidene]ethyl phosphate + 2 H2O + H+ + [ThiS protein]  (cytosol)
   Genes: 1265627.3.4597.peg

15. thiazole phosphate synthesis (THZPSN)
   ATP + L-cysteine + 1-deoxy-D-xylulose 5-phosphate + L-tyrosine -> 4-Hydroxy-benzyl alcohol + 4-Methyl-5-(2-phosphoethyl)-thiazole + L-alanine + AMP + CO2 + H2O + H+ + Diphosphate  (cytosol)
   Genes: (WP_001166842.1 or SA73_RS27375) and SA73_RS27370 and unknown gene and WP_000143862.1 and unknown gene and SA73_RS27380
   MetaNetX MNXR69971